Pyrimidine metabolism in an organism or community that the file does not name
Subsystem of workspaceFinalTests12thSep (franciscozorrilla/Chalmers-iGEM2018), a genome-scale metabolic model of an organism or community that the file does not name. It holds 50 reactions and 36 genes.

1. carbamoyl-phosphate synthase (glutamine-hydrolysing), EC 2.1.3.2, 6.3.5.5
   2 ATP + bicarbonate + H2O + L-glutamine => 2 ADP + carbamoyl phosphate + 2 H+ + L-glutamate + phosphate  (system)
   Genes: KQC40872.1 or KQC42875.1 or (KQC43088.1 and KQC42875.1) or (KQC43088.1 and KQC40872.1) or KQC43088.1
   Note: Reaction included by getModelFromHomology

2. aspartate carbamoyltransferase, EC 2.1.3.2, 6.3.5.5
   carbamoyl phosphate + L-aspartate => H+ + N-carbamoyl-L-aspartate + phosphate  (system)
   Genes: KQC40872.1 or KQC42875.1 or KQC43088.1
   Note: Reaction included by getModelFromHomology

3. dihydroorotase, EC 3.5.2.3
   (S)-dihydroorotate + H2O <=> H+ + N-carbamoyl-L-aspartate  (system)
   Genes: KQC42489.1
   Note: Reaction included by getModelFromHomology

4. cytidine deaminase, EC 3.5.4.5
   cytidine + H+ + H2O => ammonium + uridine  (system)
   Genes: KQC42340.1
   Note: Reaction included by getModelFromHomology

5. uridine kinase (ATP:uridine), EC 2.7.1.48
   ATP + uridine => ADP + H+ + UMP  (system)
   Genes: KQC41342.1 or KQC44948.1
   Note: Reaction included by getModelFromHomology

6. UMP kinase, EC 2.7.4.14
   ATP + UMP => ADP + UDP  (system)
   Genes: KQC42654.1
   Note: Reaction included by getModelFromHomology

7. uridine kinase (GTP:uridine), EC 2.7.1.48
   GTP + uridine => GDP + H+ + UMP  (system)
   Genes: KQC41342.1 or KQC44948.1
   Note: Reaction included by getModelFromHomology

8. uridine hydrolase, EC 3.2.2.3
   H2O + uridine => D-ribose + uracil  (system)
   Genes: KQC44600.1
   Note: Reaction included by getModelFromHomology

9. uracil phosphoribosyltransferase, EC 2.4.2.9
   PRPP + uracil => diphosphate + UMP  (system)
   Genes: KQC43448.1
   Note: Reaction included by getModelFromHomology

10. cytidine kinase (GTP), EC 2.7.1.48
   cytidine + GTP => CMP + GDP + H+  (system)
   Genes: KQC41342.1
   Note: Reaction included by getModelFromHomology

11. cytosine deaminase, EC 3.5.4.1
   cytosine + H+ + H2O => ammonium + uracil  (system)
   Genes: KQC40672.1
   Note: Reaction included by getModelFromHomology

12. dCMP deaminase, EC 3.5.4.12
   dCMP + H+ + H2O <=> ammonium + dUMP  (system)
   Genes: KQC43431.1
   Note: Reaction included by getModelFromHomology

13. thymidylate synthase, EC 2.1.1.45
   5,10-methylenetetrahydrofolate + dUMP => dihydrofolic acid + dTMP  (system)
   Genes: KQC41076.1
   Note: Reaction included by getModelFromHomology

14. dTMP kinase, EC 2.7.4.9
   ATP + dTMP => ADP + dTDP  (system)
   Genes: KQC42925.1
   Note: Reaction included by getModelFromHomology

15. nucleoside diphosphate kinase, EC 2.7.4.6
   ATP + dTDP => ADP + dTTP  (system)
   Genes: KQC42691.1
   Note: Reaction included by getModelFromHomology

16. uridylate kinase (dUMP), EC 2.7.4.14
   ATP + dUMP => ADP + dUDP  (system)
   Genes: KQC42654.1
   Note: Reaction included by getModelFromHomology

17. nucleoside diphosphate kinase, EC 2.7.4.6
   ATP + dUDP <=> ADP + dUTP  (system)
   Genes: KQC42691.1
   Note: Reaction included by getModelFromHomology

18. dUTP diphosphatase, EC 3.6.1.23
   dUTP + H2O => diphosphate + dUMP + H+  (system)
   Genes: KQC42912.1 or KQC45648.1
   Note: Reaction included by getModelFromHomology

19. deoxycytidine deaminase, EC 3.5.4.5
   deoxycytidine + H+ + H2O => 2'-deoxyuridine + ammonium  (system)
   Genes: KQC42340.1
   Note: Reaction included by getModelFromHomology

20. dihydoorotic acid dehydrogenase, EC 1.3.98.1
   (S)-dihydroorotate + fumarate => orotate + succinate  (system)
   Genes: KQC42820.1
   Note: Reaction included by getModelFromHomology

21. orotate phosphoribosyltransferase, EC 2.4.2.10
   diphosphate + orotidine 5'-(dihydrogen phosphate) <=> orotate + PRPP  (system)
   Genes: KQC41672.1 or KQC42017.1
   Note: Reaction included by getModelFromHomology

22. L-allo-threonine dehydrogenase, EC 1.1.1.381
   L-allothreonine + NADP(+) <=> H+ + L-2-amino-3-oxobutanoate + NADPH  (system)
   Genes: KQC41976.1
   Note: Reaction included by getModelFromHomology

23. L-serine dehydrogenase, EC 1.1.1.381
   L-serine + NADP(+) => H+ + L-alpha-formylglycine + NADPH  (system)
   Genes: KQC41976.1
   Note: Reaction included by getModelFromHomology

24. nucleoside diphosphatase, EC 3.6.1.5
   ADP + H2O => AMP + H+ + phosphate  (system)
   Genes: KQC44315.1
   Note: Reaction included by getModelFromHomology

25. nucleoside diphosphatase, EC 3.6.1.42, 3.6.1.5
   GDP + H2O => GMP + H+ + phosphate  (system)
   Genes: KQC44275.1 or KQC44315.1
   Note: Reaction included by getModelFromHomology

26. nucleoside diphosphatase, EC 3.6.1.42, 3.6.1.5
   H2O + UDP => H+ + phosphate + UMP  (system)
   Genes: KQC44275.1 or KQC44315.1
   Note: Reaction included by getModelFromHomology

27. nucleoside diphosphate kinase, EC 2.7.4.6
   ATP + GDP => ADP + GTP  (system)
   Genes: KQC42691.1
   Note: Reaction included by getModelFromHomology

28. nucleoside diphosphate kinase, EC 2.7.4.6
   ATP + dIDP <=> ADP + dITP  (system)
   Genes: KQC42691.1
   Note: Reaction included by getModelFromHomology

29. nucleoside triphosphatase, EC 3.6.1.5
   GTP + H2O => GDP + H+ + phosphate  (system)
   Genes: KQC40953.1 or KQC42129.1 or KQC42629.1 or KQC44315.1 or KQC45723.1
   Note: Reaction included by getModelFromHomology

30. nucleoside-diphosphate kinase (ATP:UDP), EC 2.7.4.6
   ATP + UDP => ADP + UTP  (system)
   Genes: KQC42691.1
   Note: Reaction included by getModelFromHomology

31. CTP synthase (glutamine), EC 6.3.4.2
   ATP + H2O + L-glutamine + UTP => ADP + CTP + 2 H+ + L-glutamate + phosphate  (system)
   Genes: KQC42881.1 or KQC45381.1
   Note: Reaction included by getModelFromHomology

32. nucleoside triphosphatase, EC 3.6.1.5
   CTP + H2O => CDP + H+ + phosphate  (system)
   Genes: KQC44315.1
   Note: Reaction included by getModelFromHomology

33. nucleoside diphosphatase, EC 3.6.1.5
   CDP + H2O => CMP + H+ + phosphate  (system)
   Genes: KQC44315.1
   Note: Reaction included by getModelFromHomology

34. nucleoside diphosphate kinase, EC 2.7.4.6
   ATP + CDP => ADP + CTP  (system)
   Genes: KQC42691.1
   Note: Reaction included by getModelFromHomology

35. ribonucleotide reductase, EC 1.17.4.1
   CDP + TRX1 => dCDP + H2O + TRX1 disulphide  (system)
   Genes: KQC42993.1 or KQC43272.1 or KQC43717.1 or KQC44384.1
   Note: Reaction included by getModelFromHomology

36. nucleoside diphosphate kinase, EC 2.7.4.6
   ATP + dCDP => ADP + dCTP  (system)
   Genes: KQC42691.1
   Note: Reaction included by getModelFromHomology

37. dCTP deaminase, EC 3.5.4.12
   dCTP + H+ + H2O => ammonium + dUTP  (system)
   Genes: KQC43431.1
   Note: Reaction included by getModelFromHomology

38. CTP synthase (NH3), EC 6.3.4.2
   ammonium + ATP + UTP => ADP + CTP + 2 H+ + phosphate  (system)
   Genes: KQC42881.1 or KQC45381.1
   Note: Reaction included by getModelFromHomology

39. nucleoside triphosphatase, EC 3.6.1.5
   H2O + UTP => H+ + phosphate + UDP  (system)
   Genes: KQC44315.1
   Note: Reaction included by getModelFromHomology

40. orotidine-5'-phosphate decarboxylase, EC 4.1.1.23
   H+ + orotidine 5'-(dihydrogen phosphate) => CO2 + UMP  (system)
   Genes: KQC44293.1
   Note: Reaction included by getModelFromHomology

41. purine-nucleoside phosphorylase, EC 2.4.2.1, 2.4.2.28, 3.2.2.3
   nicotinamide ribose + phosphate => alpha-D-ribose 1-phosphate(2-) + H+ + nicotinamide  (system)
   Genes: KQC44600.1 and KQC42144.1 and KQC42311.1
   Note: Reaction included by getModelFromHomology

42. guanosine phosphorylase, EC 2.4.2.1
   guanosine + phosphate <=> alpha-D-ribose 1-phosphate(2-) + guanine  (system)
   Genes: KQC42311.1
   Note: Reaction included by getModelFromHomology

43. inosine phosphorylase, EC 2.4.2.1
   inosine + phosphate <=> alpha-D-ribose 1-phosphate(2-) + hypoxanthine  (system)
   Genes: KQC42311.1
   Note: Reaction included by getModelFromHomology

44. ribonucleotide reductase, EC 1.17.4.1
   ADP + TRX1 => dADP + H2O + TRX1 disulphide  (system)
   Genes: KQC42993.1 or KQC43272.1 or KQC43717.1 or KQC44384.1
   Note: Reaction included by getModelFromHomology

45. nucleoside diphosphate kinase, EC 2.7.4.6
   ATP + dADP => ADP + dATP  (system)
   Genes: KQC42691.1
   Note: Reaction included by getModelFromHomology

46. ribonucleotide reductase, EC 1.17.4.1
   GDP + TRX1 => dGDP + H2O + TRX1 disulphide  (system)
   Genes: KQC42993.1 or KQC43272.1 or KQC43717.1 or KQC44384.1
   Note: Reaction included by getModelFromHomology

47. nucleoside diphosphate kinase, EC 2.7.4.6
   ATP + dGDP => ADP + dGTP  (system)
   Genes: KQC42691.1
   Note: Reaction included by getModelFromHomology

48. nucleoside diphosphatase, EC 3.6.1.5
   H2O + IDP => H+ + IMP + phosphate  (system)
   Genes: KQC44315.1
   Note: Reaction included by getModelFromHomology

49. nucleoside diphosphate kinase, EC 2.7.4.6
   ATP + IDP => ADP + ITP  (system)
   Genes: KQC42691.1
   Note: Reaction included by getModelFromHomology

50. nucleoside triphosphatase, EC 3.6.1.5
   H2O + ITP => H+ + IDP + phosphate  (system)
   Genes: KQC44315.1
   Note: Reaction included by getModelFromHomology

Genes: KQC40872.1, KQC42875.1, KQC43088.1, KQC42881.1, KQC45381.1, KQC42340.1, KQC41342.1, KQC40672.1, KQC43431.1, KQC42489.1, KQC42925.1, KQC42912.1, KQC45648.1, KQC42820.1, KQC41976.1, KQC44315.1, KQC44275.1, KQC42691.1, KQC40953.1, KQC42129.1, KQC42629.1, KQC45723.1, KQC41672.1, KQC42017.1, KQC44293.1, KQC44600.1, KQC42144.1, KQC42311.1, KQC42993.1, KQC43272.1, KQC43717.1, KQC44384.1, KQC41076.1, KQC42654.1, KQC43448.1, KQC44948.1